ModelinRefCondition_mgdg181_9_c (bgoli/cbmpy-dev): Methionine Metabolism
Organism: an organism or community that the file does not name
5 reactions.
The model file names no subsystems; reactions are grouped by the subsystem or pathway that their identifiers have in BiGG, VMH, KEGG or MetaCyc, so a group may be only a fragment of its pathway.

1. homoserine O-trans-acetylase (HSERTA), EC 2.3.1.31
   Acetyl-CoA + L-Homoserine -> CoA + O Acetyl L homoserine  (cytosol)

2. adenosylhomocysteinase (AHCi), EC 3.3.1.1
   H2O + S-Adenosyl-L-homocysteine -> Adenosine + L-Homocysteine  (cytosol)

3. methionine synthase irreversible (METS), EC 2.1.1.13
   L-Homocysteine + 5-Methyltetrahydrofolate -> H+ + 5,6,7,8-Tetrahydrofolate + L-Methionine  (cytosol)

4. methionine adenosyltransferase (METAT), EC 2.5.1.6
   ATP + H2O + L-Methionine -> Diphosphate + Phosphate + S-Adenosyl-L-methionine  (cytosol)

5. cystathionine b-lyase (CYSTL), EC 4.4.1.8
   H2O + L-Cystathionine -> Pyruvate + L-Homocysteine + Ammonium  (cytosol)